exchange in an organism or community that the file does not name
Subsystem of Model Exported from COBRA Toolbox (emilpaulitz/PCM), a genome-scale metabolic model of an organism or community that the file does not name. It holds 26 reactions.

1. C00026[c]_EX
   <=> alpha-Ketoglutarate, 2-Oxoglutarate [cytosol] + 5 constraint for import of oxaloacetate wrt carbon balance [chloroplast]

2. C00022[c]_EX
   <=> Pyruvate [cytosol] + 3 constraint for import of oxaloacetate wrt carbon balance [chloroplast]

Boundary reactions, cytosol, both ways: Adenosine 5-triphosphate; Adenosine 5-diphosphate; Orthophosphate; Glucose; Oxaloacetate; Phosphoenolpyruvate; Dihydroxyacetone phosphate; Glyceraldehyde 3-phosphate; Malate; Glycolate; 3-Phosphoglycerate; D-Ribulose 5-phosphate; Maltose; D-Xylulose 5-phosphate; D-glycerate; D-Erythrose 4-phosphate; gamma-L-Glutamyl-L-cysteine; 5,6,7,8-Tetrahydrofolate; Ammonia; Selenate.

Boundary reactions, chloroplast, leaves the system: D-Alanine.

Boundary reactions, chloroplast, both ways: Pseudouridine; Hydrogen cyanide.

Boundary reactions, cytosol, leaves the system: Selenohomocysteine.